Mycobacterium tuberculosis H37Rv (matthiaskoenig/cy3sbml): genome-scale metabolic model of Mycobacterium tuberculosis H37Rv
File iNJ661.xml in the GitHub repository matthiaskoenig/cy3sbml.
Permission to use, copy, modify and distribute any part of this model from BiGG Database for educational, research, and non-profit purposes, without fee, and without a written agreement is hereby granted, provided that the above copyright notice, this paragraph, and the following three paragraphs appear in all copies.
IN NO EVENT SHALL THE UNIVERSITY OF CALIFORNIA BE LIABLE TO ANY PARTY FOR DIRECT, INDIRECT, SPECIAL, INCIDENTAL, OR CONSEQUENTIAL DAMAGES, INCLUDING LOST PROFITS, ARISING OUT OF THE USE OF THIS BIGG DATABASE, EVEN IF THE UNIVERSITY OF CALIFORNIA HAS BEEN ADVISED OF THE POSSIBILITY OF SUCH DAMAGE.
THE BIGG DATABASE PROVIDED HEREIN IS ON AN “AS IS” BASIS, AND THE UNIVERSITY OF CALIFORNIA HAS NO OBLIGATION TO PROVIDE MAINTENANCE, SUPPORT, UPDATES, ENHANCEMENTS, OR MODIFICATIONS. THE UNIVERSITYOF CALIFORNIA MAKES NO REPRESENTATIONS AND EXTENDS NO WARRANTIES OF ANY KIND, EITHER IMPLIED OR EXPRESS, INCLUDING, BUT NOT LIMITED TO, THE IMPLIED WARRANTIES OF MERCHANTABILITY OR FITNESS FOR A PARTICULAR PURPOSE, OR THAT THE USE OF THE BIGG DATABASE WILL NOT INFRINGE ANY PATENT, TRADEMARK OR OTHER RIGHTS.
This is a metabolism model of Mycobacterium tuberculosis H37Rv in SBML format.

The model has 1025 reactions, 826 metabolites and 0 genes. Metabolites by compartment: cytosol 740, extracellular 86.
The model file names no subsystems; reactions are grouped by the subsystem or pathway that their identifiers have in BiGG, VMH, KEGG or MetaCyc, so a group may be only a fragment of its pathway.

Subsystems (reactions, genes):
- Cofactor and Prosthetic Group Biosynthesis: 104, 0
- Exchange and demand reactions: 85, 0
- Nucleotide Salvage Pathway: 78, 0
- Transport: 72, 0
- Fatty Acid Metabolism: 57, 0
- Membrane Metabolism: 54, 0
- Alternate Carbon Metabolism: 36, 0
- Arginine and proline metabolism: 31, 0
- Glycerophospholipid metabolism: 31, 0
- Cell Envelope Biosynthesis: 30, 0
- Purine and Pyrimidine Biosynthesis: 23, 0
- Mycolic Acid Biosynthesis: 23, 0
- Redox Metabolism: 20, 0
- Tyrosine, Tryptophan, and Phenylalanine Metabolism: 20, 0
- Transport, extracellular: 19, 0
- Peptidoglycan Metabolism: 19, 0
- Glycolysis / Gluconeogenesis: 18, 0
- Methionine Metabolism: 17, 0
- Oxidative Phosphorylation: 17, 0
- Valine, leucine, and isoleucine metabolism: 15, 0
- Citric Acid Cycle: 15, 0
- Folate Metabolism: 13, 0
- Threonine and Lysine Metabolism: 12, 0
- Porphyrin and chlorophyll metabolism: 10, 0
- Histidine metabolism: 10, 0
- Vitamins and Cofactor Biosynthesis: 10, 0
- Pentose phosphate pathway: 9, 0
- Pyruvate metabolism: 9, 0
- Cysteine Metabolism: 8, 0
- Glycine and Serine Metabolism: 6, 0
- Reactions with no subsystem: 6, 0
- Polyprenyl Metabolism: 6, 0
- Arabinogalactan biosynthesis: 6, 0
- Alanine and Aspartate Metabolism: 6, 0
- Anaplerotic Reactions: 5, 0
- Other Amino Acid Metabolism: 5, 0
- Fatty acid activation: 5, 0
- Ubiquinone Metabolism: 4, 0
- Sulfur metabolism: 4, 0
- Nucleotide Metabolism: 4, 0
- Glutamate metabolism: 4, 0
- Phenolic glycolipid biosynthesis: 3, 0
- Inositol phosphate metabolism: 3, 0
- Membrane Lipid Metabolism: 3, 0
- Nitrogen metabolism: 3, 0
- Riboflavin metabolism: 3, 0
- Glycine, serine and threonine metabolism: 3, 0
- Pantothenate and CoA Metabolism: 2, 0
- ROS Detoxification: 2, 0
- Cofactor Metabolism: 2, 0
- Cofactor biosynthesis: Vitamin B12: 2, 0
- Central Metabolism: 2, 0
- Propanoate metabolism: 2, 0
- Phenylalanine metabolism: 2, 0
- Gluconeogenesis: 2, 0
- TCA cycle: 2, 0
- Sugar Metabolism: 2, 0
- Fructose and mannose metabolism: 2, 0
- Thiamine metabolism: 2, 0
- Lipid Metabolism: 2, 0
- Channel-type facilitator: 2, 0
- Butanoate metabolism: 2, 0
- Glyoxylate and dicarboxylate metabolism: 2, 0
- Glyoxylate Metabolism: 2, 0
- Amino Acid Metabolism: 2, 0
- Purine metabolism: 2, 0
- Menaquinone Biosynthesis: 2, 0
- tRNA charging: 2, 0
- Purine synthesis: 2, 0
- Thiamin Biosynthesis: 1, 0
- Porphyrin Metabolism: 1, 0
- Selenoamino acid metabolism: 1, 0
- Nucleotides: 1, 0
- Pyridoxine Metabolism: 1, 0
- Vitamin B6 metabolism: 1, 0
- CoA Biosynthesis: 1, 0
- Respiration: 1, 0
- Transport of unknown mechanism: 1, 0
- Glycolysis: 1, 0
- Inositol Metabolism: 1, 0
- 1 2 Propanediol Catabolism: 1, 0
- UREA CYCLE: 1, 0
- Tryptophan metabolism: 1, 0
- Starch and sucrose metabolism: 1, 0
- Glycine, serine, alanine, and threonine metabolism: 1, 0
- Peptidoglycan biosynthesis: 1, 0
- One carbon pool by folate: 1, 0
- Galactose metabolism: 1, 0
- Respiratory chain: 1, 0
- Glutathione metabolism: 1, 0
- Nicotinate and nicotinamide metabolism: 1, 0
- NAD Metabolism: 1, 0
- Intracellular demand: 1, 0
- UTP/CTP de novo Synthesis: 1, 0
- Folate biosynthesis: 1, 0
- Pyrimidine metabolism: 1, 0
- Methanogenesis: 1, 0
- Cofactor and Prosthetic Group Biosynthesis, Porphyrin and Chlorophyll Metabolism: 1, 0
- Biotin metabolism: 1, 0
- beta-Alanine metabolism: 1, 0
- Ubiquinone Biosynthesis: 1, 0
- Murein Recycling: 1, 0
- IMP Biosynthesis: 1, 0
- Methane metabolism: 1, 0
- Fatty Acid Degradation: 1, 0
- Aminosugars metabolism: 1, 0

Biomass reaction biomass Mtb 9 - 60atp: 0.020124 L-Tryptophan + 0.0011 tetramycolyl hexaarabinoside (tdm1 + tdm3 + tre) (Mtb) + 0.006474 trehalose 2 sulfate + 0.001402 mycobactin S + 0.090007 L-Glutamate + 0.001106 tetramycolyl hexaarabinoside (tdm1 + tdm2 +tre) (Mtb) + 0.131604 UMP + 0.001251 penta-acyl trehalose + 0.01885 peptidoglycan subunit (for Mycobacterium tuberculosis) + 60 H2O + 0.095802 10-methylstearic acid + 0.001498 iron(III) chelated carboxymycobactin T (R=8 carbon, final carbon is carboxyl group) + 0.003338 keto mycolate (2 cyclopropanated rings) + 0.204706 L-Leucine + 0.139026 AMP + 0.002076 phosphatidylinositol mannoside (tuberculosis) + 0.00581 Phosphatidylglycerol (dimethylstearoyl, C19:0) + 0.003365 methoxy mycolate (1 cyclopropanated ring) + 0.001573 phosphatidylinositol mannoside tri-mannose (tuberculosis) + 0.047699 L-Asparagine + 0.00784 methyl behenic acid + 0.001104 tetramycolyl hexaarabinoside (tdm1 + tdm4 + tre) (Mtb) + 0.120308 L-Aspartate + 0.004061 phosphatidylethanolamine (dihexadecanoyl, n-C16:0) + 0.006487 Phosphatidylglycerol (dihexadecanoyl, n-C16:0) + 0.015676 Arachidic acid + 0.001137 sulfonated tetra-acyl trehalose + 0.405957 L-Alanine + 0.001335 acyl phosphatidylinositol mannoside tri-mannose (tuberculosis) + 0.006659 dGMP + 0.250951 CMP + 0.000263 phenol phthiocerol dimycocerosate (Mtb) + 0.001008 Undecaprenyl-diphospho-N-acetylmuramoyl-(N-acetylglucosamine)-L-alanyl-D-glutamyl-L-lysyl-D-alanyl-D-alanine + 0.120416 L-Arginine + 0.000731 arabinan-arabinofuranose-galactofuranosyl(30)-rhamanosyl-N-acetylglucosamyl-undecaprenyl diphosphate (M tb) + 0.001681 acyl phosphatidylinositol mannoside (tuberculosis) + 0.00797 Trehalose + 0.031756 L-Tyrosine + 0.135712 L-Threonine + 0.006407 1,2-sn-glycerol 3-phosphate + 0.143397 L-Serine + 0.012193 tetradecanoate (n-C14:0) + 0.048102 L-Phenylalanine + 0.025359 Glycerol + 0.001403 phosphatidylinositol mannoside tetra-mannose (tuberculosis) + 0.000986 Undecaprenyl-diphospho-N-acetylmuramoyl-(N-acetylglucosamine)-L-ala-D-glu-meso-2,6-diaminopimeloyl-D-ala-D-ala + 0.006798 1,2-sn-glycerol 3-phosphate + 0.001097 tetramycolyl hexaarabinoside (tdm2 + tdm3 + tre) (Mtb) + 60 ATP + 0.05812 L-Glutamine + 0.034889 L-Methionine + 0.002793 UDP-N-acetylmuramate + 0.03909 L-Lysine + 0.055474 D-Galactose + 0.001184 phenolic glycolipid (Mtb) + 0.230181 N-Acetyl-D-glucosamine 1-phosphate + 0.022 L-Cysteine + 0.001211 acyl phosphatidylinositol mannoside tetra-mannose (tuberculosis) + 0.021723 D-Ribose + 0.000273 phthiocerol dimycocerosate A (Mtb) + 0.006663 dCMP + 0.001488 acyl phosphatidylinositol mannoside di-mannose (tuberculosis) + 0.005859 cardiolipin (dihexadecanoyl, dimethylstearoyl) + 0.003653 dTMP + 0.163152 D-Glucose + 0.243651 GMP + 0.001266 phosphatidylinositol mannoside penta-mannose (tuberculosis) + 0.000977 Undecaprenyl-diphospho-N-glycolylmuramoyl-(N-acetylglucosamine)-L-ala-D-glu-meso-2,6-diaminopimeloyl-D-ala-D-ala + 0.040617 L-Histidine + 0.205827 L-Valine + 0.235152 Hexadecanoate (n-C16:0) + 0.011003 mycolate (2 cyclopropanated rings) + 0.087731 L-Isoleucine + 0.003492 dAMP + 0.001176 tetra-acyl trehalose + 0.00724 1,2-dihexadecanoyl-sn-glycerol 3-phosphate + 0.00613 Phosphatidylglycerol (hexadecanoyl, methylstearoyl) + 0.006491 alpha,alpha'-Trehalose 6-phosphate + 0.335808 Glycine + 0.00179 phosphatidylinositol mannoside di-mannose (tuberculosis) + 0.01885 peptidoglycan subunit (for Mycobacterium tuberculosis) + 0.138034 L-Proline + 0.001154 phosphatidylinositol mannoside hexa-mannose (tuberculosis) + 0.009849 octadecenoate (n-C18:1) + 0.058352 M hexacosanoate-n - C260-C26H51O2 + 0.034837 octadecanoate (n-C18:0) + 0.001008 Undecaprenyl-diphospho-N-acetylmuramoyl-(N-acetylglucosamine)-L-alanyl-gamma-D-glutamyl-L-lysyl-D-alanyl-D-alanine + 0.01094 Hexadecenoate (n-C16:1) + 0.001274 di-acyl phosphatidylinositol mannoside di-mannose (tuberculosis) + 0.006453 phenol palmitic acid + 0.003291 keto mycolate (1 cyclopropanated rings) + 0.095065 D-Mannose => 60 Phosphate + 60 H+ + 60 ADP